Exchange and demand reactions in an organism or community that the file does not name (part 5 of 7)
Subsystem of modelKMX_Amylase (edkerk/pcSecYeastSpecies), a genome-scale metabolic model of an organism or community that the file does not name. It holds 10906 reactions.

Boundary reactions, cytoplasm, leaves the system: r 1459 1 rvs complex; r 1459 20 fwd complex; r 1459 20 rvs complex; r 1459 21 fwd complex; r 1459 21 rvs complex; r 1459 22 fwd complex; r 1459 22 rvs complex; r 1459 23 fwd complex; r 1459 23 rvs complex; r 1459 24 fwd complex; r 1459 24 rvs complex; r 1459 2 fwd complex; r 1459 2 rvs complex; r 1459 3 fwd complex; r 1459 3 rvs complex; r 1459 4 fwd complex; r 1459 4 rvs complex; r 1459 5 fwd complex; r 1459 5 rvs complex; r 1459 6 fwd complex; r 1459 6 rvs complex; r 1459 7 fwd complex; r 1459 7 rvs complex; r 1459 8 fwd complex; r 1459 8 rvs complex; r 1459 9 fwd complex; r 1459 9 rvs complex; r 1460 10 fwd complex; r 1460 10 rvs complex; r 1460 11 fwd complex; r 1460 11 rvs complex; r 1460 12 fwd complex; r 1460 12 rvs complex; r 1460 13 fwd complex; r 1460 13 rvs complex; r 1460 14 fwd complex; r 1460 14 rvs complex; r 1460 15 fwd complex; r 1460 15 rvs complex; r 1460 16 fwd complex; r 1460 16 rvs complex; r 1460 17 fwd complex; r 1460 17 rvs complex; r 1460 18 fwd complex; r 1460 18 rvs complex; r 1460 19 fwd complex; r 1460 19 rvs complex; r 1460 1 fwd complex; r 1460 1 rvs complex; r 1460 20 fwd complex; r 1460 20 rvs complex; r 1460 21 fwd complex; r 1460 21 rvs complex; r 1460 22 fwd complex; r 1460 22 rvs complex; r 1460 23 fwd complex; r 1460 23 rvs complex; r 1460 24 fwd complex; r 1460 24 rvs complex; r 1460 25 fwd complex; r 1460 25 rvs complex; r 1460 26 fwd complex; r 1460 26 rvs complex; r 1460 27 fwd complex; r 1460 27 rvs complex; r 1460 28 fwd complex; r 1460 28 rvs complex; r 1460 29 fwd complex; r 1460 29 rvs complex; r 1460 2 fwd complex; r 1460 2 rvs complex; r 1460 30 fwd complex; r 1460 30 rvs complex; r 1460 3 fwd complex; r 1460 3 rvs complex; r 1460 4 fwd complex; r 1460 4 rvs complex; r 1460 5 fwd complex; r 1460 5 rvs complex; r 1460 6 fwd complex; r 1460 6 rvs complex; r 1460 7 fwd complex; r 1460 7 rvs complex; r 1460 8 fwd complex; r 1460 8 rvs complex; r 1460 9 fwd complex; r 1460 9 rvs complex; r 1461 1 fwd complex; r 1461 1 rvs complex; r 1461 2 fwd complex; r 1461 2 rvs complex; r 1461 3 fwd complex; r 1461 3 rvs complex; r 1462 10 fwd complex; r 1462 10 rvs complex; r 1462 1 fwd complex; r 1462 1 rvs complex; r 1462 2 fwd complex; r 1462 2 rvs complex; r 1462 3 fwd complex; r 1462 3 rvs complex; r 1462 4 fwd complex; r 1462 4 rvs complex; r 1462 5 fwd complex; r 1462 5 rvs complex; r 1462 6 fwd complex; r 1462 6 rvs complex; r 1462 7 fwd complex; r 1462 7 rvs complex; r 1462 8 fwd complex; r 1462 8 rvs complex; r 1462 9 fwd complex; r 1462 9 rvs complex; r 1463 10 fwd complex; r 1463 10 rvs complex; r 1463 1 fwd complex; r 1463 1 rvs complex; r 1463 2 fwd complex; r 1463 2 rvs complex; r 1463 3 fwd complex; r 1463 3 rvs complex; r 1463 4 fwd complex; r 1463 4 rvs complex; r 1463 5 fwd complex; r 1463 5 rvs complex; r 1463 6 fwd complex; r 1463 6 rvs complex; r 1463 7 fwd complex; r 1463 7 rvs complex; r 1463 8 fwd complex; r 1463 8 rvs complex; r 1463 9 fwd complex; r 1463 9 rvs complex; r 1464 10 fwd complex; r 1464 10 rvs complex; r 1464 11 fwd complex; r 1464 11 rvs complex; r 1464 12 fwd complex; r 1464 12 rvs complex; r 1464 13 fwd complex; r 1464 13 rvs complex; r 1464 14 fwd complex; r 1464 14 rvs complex; r 1464 15 fwd complex; r 1464 15 rvs complex; r 1464 16 fwd complex; r 1464 16 rvs complex; r 1464 17 fwd complex; r 1464 17 rvs complex; r 1464 18 fwd complex.

Boundary reactions, cytoplasm, leaves the system: r 1464 18 rvs complex; r 1464 19 fwd complex; r 1464 19 rvs complex; r 1464 1 fwd complex; r 1464 1 rvs complex; r 1464 20 fwd complex; r 1464 20 rvs complex; r 1464 21 fwd complex; r 1464 21 rvs complex; r 1464 22 fwd complex; r 1464 22 rvs complex; r 1464 23 fwd complex; r 1464 23 rvs complex; r 1464 24 fwd complex; r 1464 24 rvs complex; r 1464 25 fwd complex; r 1464 25 rvs complex; r 1464 26 fwd complex; r 1464 26 rvs complex; r 1464 27 fwd complex; r 1464 27 rvs complex; r 1464 28 fwd complex; r 1464 28 rvs complex; r 1464 29 fwd complex; r 1464 29 rvs complex; r 1464 2 fwd complex; r 1464 2 rvs complex; r 1464 30 fwd complex; r 1464 30 rvs complex; r 1464 31 fwd complex; r 1464 31 rvs complex; r 1464 3 fwd complex; r 1464 3 rvs complex; r 1464 4 fwd complex; r 1464 4 rvs complex; r 1464 5 fwd complex; r 1464 5 rvs complex; r 1464 6 fwd complex; r 1464 6 rvs complex; r 1464 7 fwd complex; r 1464 7 rvs complex; r 1464 8 fwd complex; r 1464 8 rvs complex; r 1464 9 fwd complex; r 1464 9 rvs complex; r 1465 10 fwd complex; r 1465 10 rvs complex; r 1465 11 fwd complex; r 1465 11 rvs complex; r 1465 12 fwd complex; r 1465 12 rvs complex; r 1465 13 fwd complex; r 1465 13 rvs complex; r 1465 14 fwd complex; r 1465 14 rvs complex; r 1465 15 fwd complex; r 1465 15 rvs complex; r 1465 16 fwd complex; r 1465 16 rvs complex; r 1465 17 fwd complex; r 1465 17 rvs complex; r 1465 18 fwd complex; r 1465 18 rvs complex; r 1465 19 fwd complex; r 1465 19 rvs complex; r 1465 1 fwd complex; r 1465 1 rvs complex; r 1465 20 fwd complex; r 1465 20 rvs complex; r 1465 21 fwd complex; r 1465 21 rvs complex; r 1465 22 fwd complex; r 1465 22 rvs complex; r 1465 23 fwd complex; r 1465 23 rvs complex; r 1465 2 fwd complex; r 1465 2 rvs complex; r 1465 3 fwd complex; r 1465 3 rvs complex; r 1465 4 fwd complex; r 1465 4 rvs complex; r 1465 5 fwd complex; r 1465 5 rvs complex; r 1465 6 fwd complex; r 1465 6 rvs complex; r 1465 7 fwd complex; r 1465 7 rvs complex; r 1465 8 fwd complex; r 1465 8 rvs complex; r 1465 9 fwd complex; r 1465 9 rvs complex; r 1466 10 fwd complex; r 1466 10 rvs complex; r 1466 1 fwd complex; r 1466 1 rvs complex; r 1466 2 fwd complex; r 1466 2 rvs complex; r 1466 3 fwd complex; r 1466 3 rvs complex; r 1466 4 fwd complex; r 1466 4 rvs complex; r 1466 5 fwd complex; r 1466 5 rvs complex; r 1466 6 fwd complex; r 1466 6 rvs complex; r 1466 7 fwd complex; r 1466 7 rvs complex; r 1466 8 fwd complex; r 1466 8 rvs complex; r 1466 9 fwd complex; r 1466 9 rvs complex; r 1467 10 fwd complex; r 1467 10 rvs complex; r 1467 11 fwd complex; r 1467 11 rvs complex; r 1467 12 fwd complex; r 1467 12 rvs complex; r 1467 13 fwd complex; r 1467 13 rvs complex; r 1467 14 fwd complex; r 1467 14 rvs complex; r 1467 15 fwd complex; r 1467 15 rvs complex; r 1467 16 fwd complex; r 1467 16 rvs complex; r 1467 17 fwd complex; r 1467 17 rvs complex; r 1467 18 fwd complex; r 1467 18 rvs complex; r 1467 19 fwd complex; r 1467 19 rvs complex; r 1467 1 fwd complex; r 1467 1 rvs complex; r 1467 20 fwd complex; r 1467 20 rvs complex; r 1467 21 fwd complex; r 1467 21 rvs complex; r 1467 22 fwd complex; r 1467 22 rvs complex; r 1467 23 fwd complex; r 1467 23 rvs complex; r 1467 2 fwd complex; r 1467 2 rvs complex; r 1467 3 fwd complex; r 1467 3 rvs complex; r 1467 4 fwd complex; r 1467 4 rvs complex; r 1467 5 fwd complex; r 1467 5 rvs complex; r 1467 6 fwd complex.

Boundary reactions, cytoplasm, leaves the system: r 1467 6 rvs complex; r 1467 7 fwd complex; r 1467 7 rvs complex; r 1467 8 fwd complex; r 1467 8 rvs complex; r 1467 9 fwd complex; r 1467 9 rvs complex; r 1468 10 fwd complex; r 1468 10 rvs complex; r 1468 11 fwd complex; r 1468 11 rvs complex; r 1468 12 fwd complex; r 1468 12 rvs complex; r 1468 13 fwd complex; r 1468 13 rvs complex; r 1468 14 fwd complex; r 1468 14 rvs complex; r 1468 15 fwd complex; r 1468 15 rvs complex; r 1468 16 fwd complex; r 1468 16 rvs complex; r 1468 17 fwd complex; r 1468 17 rvs complex; r 1468 18 fwd complex; r 1468 18 rvs complex; r 1468 19 fwd complex; r 1468 19 rvs complex; r 1468 1 fwd complex; r 1468 1 rvs complex; r 1468 20 fwd complex; r 1468 20 rvs complex; r 1468 21 fwd complex; r 1468 21 rvs complex; r 1468 22 fwd complex; r 1468 22 rvs complex; r 1468 23 fwd complex; r 1468 23 rvs complex; r 1468 2 fwd complex; r 1468 2 rvs complex; r 1468 3 fwd complex; r 1468 3 rvs complex; r 1468 4 fwd complex; r 1468 4 rvs complex; r 1468 5 fwd complex; r 1468 5 rvs complex; r 1468 6 fwd complex; r 1468 6 rvs complex; r 1468 7 fwd complex; r 1468 7 rvs complex; r 1468 8 fwd complex; r 1468 8 rvs complex; r 1468 9 fwd complex; r 1468 9 rvs complex; r 1469 10 fwd complex; r 1469 10 rvs complex; r 1469 11 fwd complex; r 1469 11 rvs complex; r 1469 12 fwd complex; r 1469 12 rvs complex; r 1469 13 fwd complex; r 1469 13 rvs complex; r 1469 14 fwd complex; r 1469 14 rvs complex; r 1469 15 fwd complex; r 1469 15 rvs complex; r 1469 16 fwd complex; r 1469 16 rvs complex; r 1469 17 fwd complex; r 1469 17 rvs complex; r 1469 18 fwd complex; r 1469 18 rvs complex; r 1469 19 fwd complex; r 1469 19 rvs complex; r 1469 1 fwd complex; r 1469 1 rvs complex; r 1469 20 fwd complex; r 1469 20 rvs complex; r 1469 21 fwd complex; r 1469 21 rvs complex; r 1469 22 fwd complex; r 1469 22 rvs complex; r 1469 23 fwd complex; r 1469 23 rvs complex; r 1469 2 fwd complex; r 1469 2 rvs complex; r 1469 3 fwd complex; r 1469 3 rvs complex; r 1469 4 fwd complex; r 1469 4 rvs complex; r 1469 5 fwd complex; r 1469 5 rvs complex; r 1469 6 fwd complex; r 1469 6 rvs complex; r 1469 7 fwd complex; r 1469 7 rvs complex; r 1469 8 fwd complex; r 1469 8 rvs complex; r 1469 9 fwd complex; r 1469 9 rvs complex; r 1470 10 fwd complex; r 1470 10 rvs complex; r 1470 1 fwd complex; r 1470 1 rvs complex; r 1470 2 fwd complex; r 1470 2 rvs complex; r 1470 3 fwd complex; r 1470 3 rvs complex; r 1470 4 fwd complex; r 1470 4 rvs complex; r 1470 5 fwd complex; r 1470 5 rvs complex; r 1470 6 fwd complex; r 1470 6 rvs complex; r 1470 7 fwd complex; r 1470 7 rvs complex; r 1470 8 fwd complex; r 1470 8 rvs complex; r 1470 9 fwd complex; r 1470 9 rvs complex; r 1471 10 fwd complex; r 1471 10 rvs complex; r 1471 11 fwd complex; r 1471 11 rvs complex; r 1471 12 fwd complex; r 1471 12 rvs complex; r 1471 13 fwd complex; r 1471 13 rvs complex; r 1471 14 fwd complex; r 1471 14 rvs complex; r 1471 15 fwd complex; r 1471 15 rvs complex; r 1471 16 fwd complex; r 1471 16 rvs complex; r 1471 17 fwd complex; r 1471 17 rvs complex; r 1471 18 fwd complex; r 1471 18 rvs complex; r 1471 19 fwd complex; r 1471 19 rvs complex; r 1471 1 fwd complex; r 1471 1 rvs complex; r 1471 20 fwd complex; r 1471 20 rvs complex; r 1471 21 fwd complex; r 1471 21 rvs complex; r 1471 22 fwd complex; r 1471 22 rvs complex; r 1471 23 fwd complex; r 1471 23 rvs complex; r 1471 24 fwd complex.

Boundary reactions, cytoplasm, leaves the system: r 1471 24 rvs complex; r 1471 2 fwd complex; r 1471 2 rvs complex; r 1471 3 fwd complex; r 1471 3 rvs complex; r 1471 4 fwd complex; r 1471 4 rvs complex; r 1471 5 fwd complex; r 1471 5 rvs complex; r 1471 6 fwd complex; r 1471 6 rvs complex; r 1471 7 fwd complex; r 1471 7 rvs complex; r 1471 8 fwd complex; r 1471 8 rvs complex; r 1471 9 fwd complex; r 1471 9 rvs complex; r 1472 10 fwd complex; r 1472 10 rvs complex; r 1472 11 fwd complex; r 1472 11 rvs complex; r 1472 12 fwd complex; r 1472 12 rvs complex; r 1472 13 fwd complex; r 1472 13 rvs complex; r 1472 14 fwd complex; r 1472 14 rvs complex; r 1472 15 fwd complex; r 1472 15 rvs complex; r 1472 16 fwd complex; r 1472 16 rvs complex; r 1472 17 fwd complex; r 1472 17 rvs complex; r 1472 18 fwd complex; r 1472 18 rvs complex; r 1472 19 fwd complex; r 1472 19 rvs complex; r 1472 1 fwd complex; r 1472 1 rvs complex; r 1472 20 fwd complex; r 1472 20 rvs complex; r 1472 21 fwd complex; r 1472 21 rvs complex; r 1472 22 fwd complex; r 1472 22 rvs complex; r 1472 23 fwd complex; r 1472 23 rvs complex; r 1472 24 fwd complex; r 1472 24 rvs complex; r 1472 2 fwd complex; r 1472 2 rvs complex; r 1472 3 fwd complex; r 1472 3 rvs complex; r 1472 4 fwd complex; r 1472 4 rvs complex; r 1472 5 fwd complex; r 1472 5 rvs complex; r 1472 6 fwd complex; r 1472 6 rvs complex; r 1472 7 fwd complex; r 1472 7 rvs complex; r 1472 8 fwd complex; r 1472 8 rvs complex; r 1472 9 fwd complex; r 1472 9 rvs complex; r 1473 10 fwd complex; r 1473 10 rvs complex; r 1473 11 fwd complex; r 1473 11 rvs complex; r 1473 12 fwd complex; r 1473 12 rvs complex; r 1473 13 fwd complex; r 1473 13 rvs complex; r 1473 14 fwd complex; r 1473 14 rvs complex; r 1473 15 fwd complex; r 1473 15 rvs complex; r 1473 16 fwd complex; r 1473 16 rvs complex; r 1473 17 fwd complex; r 1473 17 rvs complex; r 1473 18 fwd complex; r 1473 18 rvs complex; r 1473 19 fwd complex; r 1473 19 rvs complex; r 1473 1 fwd complex; r 1473 1 rvs complex; r 1473 20 fwd complex; r 1473 20 rvs complex; r 1473 21 fwd complex; r 1473 21 rvs complex; r 1473 22 fwd complex; r 1473 22 rvs complex; r 1473 23 fwd complex; r 1473 23 rvs complex; r 1473 24 fwd complex; r 1473 24 rvs complex; r 1473 2 fwd complex; r 1473 2 rvs complex; r 1473 3 fwd complex; r 1473 3 rvs complex; r 1473 4 fwd complex; r 1473 4 rvs complex; r 1473 5 fwd complex; r 1473 5 rvs complex; r 1473 6 fwd complex; r 1473 6 rvs complex; r 1473 7 fwd complex; r 1473 7 rvs complex; r 1473 8 fwd complex; r 1473 8 rvs complex; r 1473 9 fwd complex; r 1473 9 rvs complex; r 1474 10 fwd complex; r 1474 10 rvs complex; r 1474 11 fwd complex; r 1474 11 rvs complex; r 1474 12 fwd complex; r 1474 12 rvs complex; r 1474 13 fwd complex; r 1474 13 rvs complex; r 1474 14 fwd complex; r 1474 14 rvs complex; r 1474 15 fwd complex; r 1474 15 rvs complex; r 1474 16 fwd complex; r 1474 16 rvs complex; r 1474 17 fwd complex; r 1474 17 rvs complex; r 1474 18 fwd complex; r 1474 18 rvs complex; r 1474 19 fwd complex; r 1474 19 rvs complex; r 1474 1 fwd complex; r 1474 1 rvs complex; r 1474 20 fwd complex; r 1474 20 rvs complex; r 1474 21 fwd complex; r 1474 21 rvs complex; r 1474 22 fwd complex; r 1474 22 rvs complex; r 1474 23 fwd complex; r 1474 23 rvs complex; r 1474 24 fwd complex; r 1474 24 rvs complex; r 1474 2 fwd complex; r 1474 2 rvs complex; r 1474 3 fwd complex; r 1474 3 rvs complex; r 1474 4 fwd complex.

Boundary reactions, cytoplasm, leaves the system: r 1474 4 rvs complex; r 1474 5 fwd complex; r 1474 5 rvs complex; r 1474 6 fwd complex; r 1474 6 rvs complex; r 1474 7 fwd complex; r 1474 7 rvs complex; r 1474 8 fwd complex; r 1474 8 rvs complex; r 1474 9 fwd complex; r 1474 9 rvs complex; r 1475 10 fwd complex; r 1475 10 rvs complex; r 1475 11 fwd complex; r 1475 11 rvs complex; r 1475 12 fwd complex; r 1475 12 rvs complex; r 1475 13 fwd complex; r 1475 13 rvs complex; r 1475 14 fwd complex; r 1475 14 rvs complex; r 1475 15 fwd complex; r 1475 15 rvs complex; r 1475 16 fwd complex; r 1475 16 rvs complex; r 1475 17 fwd complex; r 1475 17 rvs complex; r 1475 18 fwd complex; r 1475 18 rvs complex; r 1475 19 fwd complex; r 1475 19 rvs complex; r 1475 1 fwd complex; r 1475 1 rvs complex; r 1475 20 fwd complex; r 1475 20 rvs complex; r 1475 21 fwd complex; r 1475 21 rvs complex; r 1475 22 fwd complex; r 1475 22 rvs complex; r 1475 23 fwd complex; r 1475 23 rvs complex; r 1475 2 fwd complex; r 1475 2 rvs complex; r 1475 3 fwd complex; r 1475 3 rvs complex; r 1475 4 fwd complex; r 1475 4 rvs complex; r 1475 5 fwd complex; r 1475 5 rvs complex; r 1475 6 fwd complex; r 1475 6 rvs complex; r 1475 7 fwd complex; r 1475 7 rvs complex; r 1475 8 fwd complex; r 1475 8 rvs complex; r 1475 9 fwd complex; r 1475 9 rvs complex; r 1476 1 fwd complex; r 1476 1 rvs complex; r 1476 2 fwd complex; r 1476 2 rvs complex; r 1477 1 fwd complex; r 1477 1 rvs complex; r 1477 2 fwd complex; r 1477 2 rvs complex; r 1478 10 fwd complex; r 1478 10 rvs complex; r 1478 11 fwd complex; r 1478 11 rvs complex; r 1478 12 fwd complex; r 1478 12 rvs complex; r 1478 13 fwd complex; r 1478 13 rvs complex; r 1478 14 fwd complex; r 1478 14 rvs complex; r 1478 15 fwd complex; r 1478 15 rvs complex; r 1478 16 fwd complex; r 1478 16 rvs complex; r 1478 17 fwd complex; r 1478 17 rvs complex; r 1478 18 fwd complex; r 1478 18 rvs complex; r 1478 19 fwd complex; r 1478 19 rvs complex; r 1478 1 fwd complex; r 1478 1 rvs complex; r 1478 20 fwd complex; r 1478 20 rvs complex; r 1478 21 fwd complex; r 1478 21 rvs complex; r 1478 22 fwd complex; r 1478 22 rvs complex; r 1478 23 fwd complex; r 1478 23 rvs complex; r 1478 24 fwd complex; r 1478 24 rvs complex; r 1478 25 fwd complex; r 1478 25 rvs complex; r 1478 26 fwd complex; r 1478 26 rvs complex; r 1478 27 fwd complex; r 1478 27 rvs complex; r 1478 28 fwd complex; r 1478 28 rvs complex; r 1478 29 fwd complex; r 1478 29 rvs complex; r 1478 2 fwd complex; r 1478 2 rvs complex; r 1478 3 fwd complex; r 1478 3 rvs complex; r 1478 4 fwd complex; r 1478 4 rvs complex; r 1478 5 fwd complex; r 1478 5 rvs complex; r 1478 6 fwd complex; r 1478 6 rvs complex; r 1478 7 fwd complex; r 1478 7 rvs complex; r 1478 8 fwd complex; r 1478 8 rvs complex; r 1478 9 fwd complex; r 1478 9 rvs complex; r 1479 10 fwd complex; r 1479 10 rvs complex; r 1479 11 fwd complex; r 1479 11 rvs complex; r 1479 12 fwd complex; r 1479 12 rvs complex; r 1479 13 fwd complex; r 1479 13 rvs complex; r 1479 14 fwd complex; r 1479 14 rvs complex; r 1479 15 fwd complex; r 1479 15 rvs complex; r 1479 16 fwd complex; r 1479 16 rvs complex; r 1479 17 fwd complex; r 1479 17 rvs complex; r 1479 18 fwd complex; r 1479 18 rvs complex; r 1479 19 fwd complex; r 1479 19 rvs complex; r 1479 1 fwd complex; r 1479 1 rvs complex; r 1479 20 fwd complex; r 1479 20 rvs complex; r 1479 21 fwd complex; r 1479 21 rvs complex; r 1479 2 fwd complex.

Boundary reactions, cytoplasm, leaves the system: r 1479 2 rvs complex; r 1479 3 fwd complex; r 1479 3 rvs complex; r 1479 4 fwd complex; r 1479 4 rvs complex; r 1479 5 fwd complex; r 1479 5 rvs complex; r 1479 6 fwd complex; r 1479 6 rvs complex; r 1479 7 fwd complex; r 1479 7 rvs complex; r 1479 8 fwd complex; r 1479 8 rvs complex; r 1479 9 fwd complex; r 1479 9 rvs complex; r 1480 10 fwd complex; r 1480 10 rvs complex; r 1480 1 fwd complex; r 1480 1 rvs complex; r 1480 2 fwd complex; r 1480 2 rvs complex; r 1480 3 fwd complex; r 1480 3 rvs complex; r 1480 4 fwd complex; r 1480 4 rvs complex; r 1480 5 fwd complex; r 1480 5 rvs complex; r 1480 6 fwd complex; r 1480 6 rvs complex; r 1480 7 fwd complex; r 1480 7 rvs complex; r 1480 8 fwd complex; r 1480 8 rvs complex; r 1480 9 fwd complex; r 1480 9 rvs complex; r 1481 1 fwd complex; r 1481 1 rvs complex; r 1481 2 fwd complex; r 1481 2 rvs complex; r 1482 1 fwd complex; r 1482 1 rvs complex; r 1482 2 fwd complex; r 1482 2 rvs complex; r 1482 3 fwd complex; r 1482 3 rvs complex; r 1482 4 fwd complex; r 1482 4 rvs complex; r 1482 5 fwd complex; r 1482 5 rvs complex; r 1482 6 fwd complex; r 1482 6 rvs complex; r 1482 7 fwd complex; r 1482 7 rvs complex; r 1482 8 fwd complex; r 1482 8 rvs complex; r 1483 1 fwd complex; r 1483 1 rvs complex; r 1483 2 fwd complex; r 1483 2 rvs complex; r 1483 3 fwd complex; r 1483 3 rvs complex; r 1483 4 fwd complex; r 1483 4 rvs complex; r 1483 5 fwd complex; r 1483 5 rvs complex; r 1483 6 fwd complex; r 1483 6 rvs complex; r 1483 7 fwd complex; r 1483 7 rvs complex; r 1483 8 fwd complex; r 1483 8 rvs complex; r 1484 1 fwd complex; r 1484 1 rvs complex; r 1484 2 fwd complex; r 1484 2 rvs complex; r 1485 1 fwd complex; r 1485 1 rvs complex; r 1485 2 fwd complex; r 1485 2 rvs complex; r 1485 3 fwd complex; r 1485 3 rvs complex; r 1485 4 fwd complex; r 1485 4 rvs complex; r 1485 5 fwd complex; r 1485 5 rvs complex; r 1485 6 fwd complex; r 1485 6 rvs complex; r 1486 1 fwd complex; r 1486 1 rvs complex; r 1486 2 fwd complex; r 1486 2 rvs complex; r 1486 3 fwd complex; r 1486 3 rvs complex; r 1486 4 fwd complex; r 1486 4 rvs complex; r 1486 5 fwd complex; r 1486 5 rvs complex; r 1486 6 fwd complex; r 1486 6 rvs complex; r 1487 1 fwd complex; r 1487 1 rvs complex; r 1487 2 fwd complex; r 1487 2 rvs complex; r 1487 3 fwd complex; r 1487 3 rvs complex; r 1488 1 fwd complex; r 1488 1 rvs complex; r 1488 2 fwd complex; r 1488 2 rvs complex; r 1488 3 fwd complex; r 1488 3 rvs complex; r 1489 1 complex; r 1489 10 complex; r 1489 11 complex; r 1489 12 complex; r 1489 13 complex; r 1489 14 complex; r 1489 15 complex; r 1489 16 complex; r 1489 17 complex; r 1489 18 complex; r 1489 19 complex; r 1489 2 complex; r 1489 20 complex; r 1489 21 complex; r 1489 3 complex; r 1489 4 complex; r 1489 5 complex; r 1489 6 complex; r 1489 7 complex; r 1489 8 complex; r 1489 9 complex; r 1490 10 fwd complex; r 1490 10 rvs complex; r 1490 11 fwd complex; r 1490 11 rvs complex; r 1490 12 fwd complex; r 1490 12 rvs complex; r 1490 13 fwd complex; r 1490 13 rvs complex; r 1490 14 fwd complex; r 1490 14 rvs complex; r 1490 15 fwd complex; r 1490 15 rvs complex; r 1490 16 fwd complex; r 1490 16 rvs complex; r 1490 17 fwd complex; r 1490 17 rvs complex; r 1490 18 fwd complex; r 1490 18 rvs complex.

Boundary reactions, cytoplasm, leaves the system: r 1490 19 fwd complex; r 1490 19 rvs complex; r 1490 1 fwd complex; r 1490 1 rvs complex; r 1490 20 fwd complex; r 1490 20 rvs complex; r 1490 21 fwd complex; r 1490 21 rvs complex; r 1490 22 fwd complex; r 1490 22 rvs complex; r 1490 23 fwd complex; r 1490 23 rvs complex; r 1490 24 fwd complex; r 1490 24 rvs complex; r 1490 25 fwd complex; r 1490 25 rvs complex; r 1490 26 fwd complex; r 1490 26 rvs complex; r 1490 27 fwd complex; r 1490 27 rvs complex; r 1490 2 fwd complex; r 1490 2 rvs complex; r 1490 3 fwd complex; r 1490 3 rvs complex; r 1490 4 fwd complex; r 1490 4 rvs complex; r 1490 5 fwd complex; r 1490 5 rvs complex; r 1490 6 fwd complex; r 1490 6 rvs complex; r 1490 7 fwd complex; r 1490 7 rvs complex; r 1490 8 fwd complex; r 1490 8 rvs complex; r 1490 9 fwd complex; r 1490 9 rvs complex; r 1491 1 fwd complex; r 1491 1 rvs complex; r 1491 2 fwd complex; r 1491 2 rvs complex; r 1491 3 fwd complex; r 1491 3 rvs complex; r 1491 4 fwd complex; r 1491 4 rvs complex; r 1491 5 fwd complex; r 1491 5 rvs complex; r 1491 6 fwd complex; r 1491 6 rvs complex; r 1492 10 fwd complex; r 1492 10 rvs complex; r 1492 11 fwd complex; r 1492 11 rvs complex; r 1492 12 fwd complex; r 1492 12 rvs complex; r 1492 13 fwd complex; r 1492 13 rvs complex; r 1492 14 fwd complex; r 1492 14 rvs complex; r 1492 1 fwd complex; r 1492 1 rvs complex; r 1492 2 fwd complex; r 1492 2 rvs complex; r 1492 3 fwd complex; r 1492 3 rvs complex; r 1492 4 fwd complex; r 1492 4 rvs complex; r 1492 5 fwd complex; r 1492 5 rvs complex; r 1492 6 fwd complex; r 1492 6 rvs complex; r 1492 7 fwd complex; r 1492 7 rvs complex; r 1492 8 fwd complex; r 1492 8 rvs complex; r 1492 9 fwd complex; r 1492 9 rvs complex; r 1493 10 fwd complex; r 1493 10 rvs complex; r 1493 11 fwd complex; r 1493 11 rvs complex; r 1493 12 fwd complex; r 1493 12 rvs complex; r 1493 13 fwd complex; r 1493 13 rvs complex; r 1493 14 fwd complex; r 1493 14 rvs complex; r 1493 15 fwd complex; r 1493 15 rvs complex; r 1493 16 fwd complex; r 1493 16 rvs complex; r 1493 17 fwd complex; r 1493 17 rvs complex; r 1493 18 fwd complex; r 1493 18 rvs complex; r 1493 19 fwd complex; r 1493 19 rvs complex; r 1493 1 fwd complex; r 1493 1 rvs complex; r 1493 20 fwd complex; r 1493 20 rvs complex; r 1493 21 fwd complex; r 1493 21 rvs complex; r 1493 2 fwd complex; r 1493 2 rvs complex; r 1493 3 fwd complex; r 1493 3 rvs complex; r 1493 4 fwd complex; r 1493 4 rvs complex; r 1493 5 fwd complex; r 1493 5 rvs complex; r 1493 6 fwd complex; r 1493 6 rvs complex; r 1493 7 fwd complex; r 1493 7 rvs complex; r 1493 8 fwd complex; r 1493 8 rvs complex; r 1493 9 fwd complex; r 1493 9 rvs complex; r 1494 10 fwd complex; r 1494 10 rvs complex; r 1494 11 fwd complex; r 1494 11 rvs complex; r 1494 12 fwd complex; r 1494 12 rvs complex; r 1494 13 fwd complex; r 1494 13 rvs complex; r 1494 14 fwd complex; r 1494 14 rvs complex; r 1494 15 fwd complex; r 1494 15 rvs complex; r 1494 16 fwd complex; r 1494 16 rvs complex; r 1494 17 fwd complex; r 1494 17 rvs complex; r 1494 18 fwd complex; r 1494 18 rvs complex; r 1494 19 fwd complex; r 1494 19 rvs complex; r 1494 1 fwd complex; r 1494 1 rvs complex; r 1494 20 fwd complex; r 1494 20 rvs complex; r 1494 21 fwd complex; r 1494 21 rvs complex; r 1494 2 fwd complex; r 1494 2 rvs complex; r 1494 3 fwd complex; r 1494 3 rvs complex; r 1494 4 fwd complex; r 1494 4 rvs complex.

Boundary reactions, cytoplasm, leaves the system: r 1494 5 fwd complex; r 1494 5 rvs complex; r 1494 6 fwd complex; r 1494 6 rvs complex; r 1494 7 fwd complex; r 1494 7 rvs complex; r 1494 8 fwd complex; r 1494 8 rvs complex; r 1494 9 fwd complex; r 1494 9 rvs complex; r 1495 10 fwd complex; r 1495 10 rvs complex; r 1495 1 fwd complex; r 1495 1 rvs complex; r 1495 2 fwd complex; r 1495 2 rvs complex; r 1495 3 fwd complex; r 1495 3 rvs complex; r 1495 4 fwd complex; r 1495 4 rvs complex; r 1495 5 fwd complex; r 1495 5 rvs complex; r 1495 6 fwd complex; r 1495 6 rvs complex; r 1495 7 fwd complex; r 1495 7 rvs complex; r 1495 8 fwd complex; r 1495 8 rvs complex; r 1495 9 fwd complex; r 1495 9 rvs complex; r 1496 10 fwd complex; r 1496 10 rvs complex; r 1496 1 fwd complex; r 1496 1 rvs complex; r 1496 2 fwd complex; r 1496 2 rvs complex; r 1496 3 fwd complex; r 1496 3 rvs complex; r 1496 4 fwd complex; r 1496 4 rvs complex; r 1496 5 fwd complex; r 1496 5 rvs complex; r 1496 6 fwd complex; r 1496 6 rvs complex; r 1496 7 fwd complex; r 1496 7 rvs complex; r 1496 8 fwd complex; r 1496 8 rvs complex; r 1496 9 fwd complex; r 1496 9 rvs complex; r 1497 1 fwd complex; r 1497 1 rvs complex; r 1497 2 fwd complex; r 1497 2 rvs complex; r 1497 3 fwd complex; r 1497 3 rvs complex; r 1497 4 fwd complex; r 1497 4 rvs complex; r 1497 5 fwd complex; r 1497 5 rvs complex; r 1498 fwd complex; r 1498 rvs complex; r 1499 1 fwd complex; r 1499 1 rvs complex; r 1499 2 fwd complex; r 1499 2 rvs complex; r 1499 3 fwd complex; r 1499 3 rvs complex; r 1499 4 fwd complex; r 1499 4 rvs complex; r 1499 5 fwd complex; r 1499 5 rvs complex; r 1500 1 fwd complex; r 1500 1 rvs complex; r 1500 2 fwd complex; r 1500 2 rvs complex; r 1501 1 fwd complex; r 1501 1 rvs complex; r 1501 2 fwd complex; r 1501 2 rvs complex; r 1501 3 fwd complex; r 1501 3 rvs complex; r 1502 fwd complex; r 1502 rvs complex; r 1503 1 fwd complex; r 1503 1 rvs complex; r 1503 2 fwd complex; r 1503 2 rvs complex; r 1504 1 fwd complex; r 1504 1 rvs complex; r 1504 2 fwd complex; r 1504 2 rvs complex; r 1504 3 fwd complex; r 1504 3 rvs complex; r 1504 4 fwd complex; r 1504 4 rvs complex; r 1504 5 fwd complex; r 1504 5 rvs complex; r 1505 1 fwd complex; r 1505 1 rvs complex; r 1505 2 fwd complex; r 1505 2 rvs complex; r 1505 3 fwd complex; r 1505 3 rvs complex; r 1505 4 fwd complex; r 1505 4 rvs complex; r 1505 5 fwd complex; r 1505 5 rvs complex; r 1506 1 fwd complex; r 1506 1 rvs complex; r 1506 2 fwd complex; r 1506 2 rvs complex; r 1506 3 fwd complex; r 1506 3 rvs complex; r 1506 4 fwd complex; r 1506 4 rvs complex; r 1506 5 fwd complex; r 1506 5 rvs complex; r 1507 1 fwd complex; r 1507 1 rvs complex; r 1507 2 fwd complex; r 1507 2 rvs complex; r 1507 3 fwd complex; r 1507 3 rvs complex; r 1507 4 fwd complex; r 1507 4 rvs complex; r 1507 5 fwd complex; r 1507 5 rvs complex; r 1508 1 fwd complex; r 1508 1 rvs complex; r 1508 2 fwd complex; r 1508 2 rvs complex; r 1508 3 fwd complex; r 1508 3 rvs complex; r 1508 4 fwd complex; r 1508 4 rvs complex; r 1508 5 fwd complex; r 1508 5 rvs complex; r 1510 1 fwd complex; r 1510 1 rvs complex; r 1510 2 fwd complex; r 1510 2 rvs complex; r 1510 3 fwd complex; r 1510 3 rvs complex; r 1510 4 fwd complex; r 1510 4 rvs complex; r 1510 5 fwd complex; r 1510 5 rvs complex; r 1510 6 fwd complex; r 1510 6 rvs complex.

Boundary reactions, cytoplasm, leaves the system: r 1510 7 fwd complex; r 1510 7 rvs complex; r 1511 1 fwd complex; r 1511 1 rvs complex; r 1511 2 fwd complex; r 1511 2 rvs complex; r 1511 3 fwd complex; r 1511 3 rvs complex; r 1511 4 fwd complex; r 1511 4 rvs complex; r 1511 5 fwd complex; r 1511 5 rvs complex; r 1511 6 fwd complex; r 1511 6 rvs complex; r 1511 7 fwd complex; r 1511 7 rvs complex; r 1511 8 fwd complex; r 1511 8 rvs complex; r 1512 1 fwd complex; r 1512 1 rvs complex; r 1512 2 fwd complex; r 1512 2 rvs complex; r 1512 3 fwd complex; r 1512 3 rvs complex; r 1512 4 fwd complex; r 1512 4 rvs complex; r 1512 5 fwd complex; r 1512 5 rvs complex; r 1512 6 fwd complex; r 1512 6 rvs complex; r 1512 7 fwd complex; r 1512 7 rvs complex; r 1512 8 fwd complex; r 1512 8 rvs complex; r 1514 complex; r 1515 fwd complex; r 1515 rvs complex; r 1517 1 fwd complex; r 1517 1 rvs complex; r 1517 2 fwd complex; r 1517 2 rvs complex; r 1517 3 fwd complex; r 1517 3 rvs complex; r 1517 4 fwd complex; r 1517 4 rvs complex; r 1517 5 fwd complex; r 1517 5 rvs complex; r 1517 6 fwd complex; r 1517 6 rvs complex; r 1517 7 fwd complex; r 1517 7 rvs complex; r 1517 8 fwd complex; r 1517 8 rvs complex; r 1518 1 fwd complex; r 1518 1 rvs complex; r 1518 2 fwd complex; r 1518 2 rvs complex; r 1518 3 fwd complex; r 1518 3 rvs complex; r 1518 4 fwd complex; r 1518 4 rvs complex; r 1518 5 fwd complex; r 1518 5 rvs complex; r 1518 6 fwd complex; r 1518 6 rvs complex; r 1518 7 fwd complex; r 1518 7 rvs complex; r 1518 8 fwd complex; r 1518 8 rvs complex; r 1519 1 fwd complex; r 1519 1 rvs complex; r 1519 2 fwd complex; r 1519 2 rvs complex; r 1519 3 fwd complex; r 1519 3 rvs complex; r 1519 4 fwd complex; r 1519 4 rvs complex; r 1519 5 fwd complex; r 1519 5 rvs complex; r 1519 6 fwd complex; r 1519 6 rvs complex; r 1519 7 fwd complex; r 1519 7 rvs complex; r 1521 complex; r 1522 fwd complex; r 1522 rvs complex; r 1523 complex; r 1524 fwd complex; r 1524 rvs complex; r 1525 complex; r 1527 fwd complex; r 1527 rvs complex; r 1528 1 fwd complex; r 1528 1 rvs complex; r 1528 2 fwd complex; r 1528 2 rvs complex; r 1528 3 fwd complex; r 1528 3 rvs complex; r 1528 4 fwd complex; r 1528 4 rvs complex; r 1528 5 fwd complex; r 1528 5 rvs complex; r 1528 6 fwd complex; r 1528 6 rvs complex; r 1528 7 fwd complex; r 1528 7 rvs complex; r 1531 fwd complex; r 1531 rvs complex; r 1532 fwd complex; r 1532 rvs complex; r 1533 fwd complex; r 1533 rvs complex; r 1534 fwd complex; r 1534 rvs complex; r 1535 complex; r 1536 fwd complex; r 1536 rvs complex; r 1538 fwd complex; r 1538 rvs complex; r 1539 complex; r 1542 fwd complex; r 1542 rvs complex; r 1543 complex; r 1544 1 fwd complex; r 1544 1 rvs complex; r 1544 2 fwd complex; r 1544 2 rvs complex; r 1544 3 fwd complex; r 1544 3 rvs complex; r 1544 4 fwd complex; r 1544 4 rvs complex; r 1544 5 fwd complex; r 1544 5 rvs complex; r 1544 6 fwd complex; r 1544 6 rvs complex; r 1544 7 fwd complex; r 1544 7 rvs complex; r 1545 fwd complex; r 1545 rvs complex; r 1546 complex; r 1553 fwd complex; r 1553 rvs complex; r 1554 10 fwd complex; r 1554 10 rvs complex; r 1554 11 fwd complex; r 1554 11 rvs complex; r 1554 12 fwd complex; r 1554 12 rvs complex; r 1554 13 fwd complex; r 1554 13 rvs complex.

Boundary reactions, cytoplasm, leaves the system: r 1554 1 fwd complex; r 1554 1 rvs complex; r 1554 2 fwd complex; r 1554 2 rvs complex; r 1554 3 fwd complex; r 1554 3 rvs complex; r 1554 4 fwd complex; r 1554 4 rvs complex; r 1554 5 fwd complex; r 1554 5 rvs complex; r 1554 6 fwd complex; r 1554 6 rvs complex; r 1554 7 fwd complex; r 1554 7 rvs complex; r 1554 8 fwd complex; r 1554 8 rvs complex; r 1554 9 fwd complex; r 1554 9 rvs complex; r 1555 complex; r 1556 fwd complex; r 1556 rvs complex; r 1557 fwd complex; r 1557 rvs complex; r 1558 fwd complex; r 1558 rvs complex; r 1559 1 complex; r 1559 10 complex; r 1559 11 complex; r 1559 12 complex; r 1559 13 complex; r 1559 14 complex; r 1559 15 complex; r 1559 16 complex; r 1559 17 complex; r 1559 18 complex; r 1559 19 complex; r 1559 2 complex; r 1559 20 complex; r 1559 21 complex; r 1559 22 complex; r 1559 23 complex; r 1559 24 complex; r 1559 25 complex; r 1559 26 complex; r 1559 27 complex; r 1559 28 complex; r 1559 29 complex; r 1559 3 complex; r 1559 4 complex; r 1559 5 complex; r 1559 6 complex; r 1559 7 complex; r 1559 8 complex; r 1559 9 complex; r 1560 1 complex; r 1560 10 complex; r 1560 11 complex; r 1560 12 complex; r 1560 13 complex; r 1560 14 complex; r 1560 15 complex; r 1560 16 complex; r 1560 17 complex; r 1560 18 complex; r 1560 19 complex; r 1560 2 complex; r 1560 20 complex; r 1560 21 complex; r 1560 22 complex; r 1560 23 complex; r 1560 24 complex; r 1560 25 complex; r 1560 26 complex; r 1560 27 complex; r 1560 28 complex; r 1560 29 complex; r 1560 3 complex; r 1560 4 complex; r 1560 5 complex; r 1560 6 complex; r 1560 7 complex; r 1560 8 complex; r 1560 9 complex; r 1562 10 fwd complex; r 1562 10 rvs complex; r 1562 11 fwd complex; r 1562 11 rvs complex; r 1562 12 fwd complex; r 1562 12 rvs complex; r 1562 13 fwd complex; r 1562 13 rvs complex; r 1562 14 fwd complex; r 1562 14 rvs complex; r 1562 15 fwd complex; r 1562 15 rvs complex; r 1562 16 fwd complex; r 1562 16 rvs complex; r 1562 17 fwd complex; r 1562 17 rvs complex; r 1562 18 fwd complex; r 1562 18 rvs complex; r 1562 19 fwd complex; r 1562 19 rvs complex; r 1562 1 fwd complex; r 1562 1 rvs complex; r 1562 20 fwd complex; r 1562 20 rvs complex; r 1562 21 fwd complex; r 1562 21 rvs complex; r 1562 22 fwd complex; r 1562 22 rvs complex; r 1562 23 fwd complex; r 1562 23 rvs complex; r 1562 24 fwd complex; r 1562 24 rvs complex; r 1562 25 fwd complex; r 1562 25 rvs complex; r 1562 26 fwd complex; r 1562 26 rvs complex; r 1562 27 fwd complex; r 1562 27 rvs complex; r 1562 2 fwd complex; r 1562 2 rvs complex; r 1562 3 fwd complex; r 1562 3 rvs complex; r 1562 4 fwd complex; r 1562 4 rvs complex; r 1562 5 fwd complex; r 1562 5 rvs complex; r 1562 6 fwd complex; r 1562 6 rvs complex; r 1562 7 fwd complex; r 1562 7 rvs complex; r 1562 8 fwd complex; r 1562 8 rvs complex; r 1562 9 fwd complex; r 1562 9 rvs complex; r 1563 1 fwd complex; r 1563 1 rvs complex; r 1563 2 fwd complex; r 1563 2 rvs complex; r 1563 3 fwd complex; r 1563 3 rvs complex; r 1563 4 fwd complex; r 1563 4 rvs complex; r 1563 5 fwd complex; r 1563 5 rvs complex; r 1563 6 fwd complex; r 1563 6 rvs complex; r 1563 7 fwd complex.

Boundary reactions, cytoplasm, leaves the system: r 1563 7 rvs complex; r 1565 1 fwd complex; r 1565 1 rvs complex; r 1565 2 fwd complex; r 1565 2 rvs complex; r 1565 3 fwd complex; r 1565 3 rvs complex; r 1565 4 fwd complex; r 1565 4 rvs complex; r 1565 5 fwd complex; r 1565 5 rvs complex; r 1565 6 fwd complex; r 1565 6 rvs complex; r 1565 7 fwd complex; r 1565 7 rvs complex; r 1566 1 fwd complex; r 1566 1 rvs complex; r 1566 2 fwd complex; r 1566 2 rvs complex; r 1566 3 fwd complex; r 1566 3 rvs complex; r 1566 4 fwd complex; r 1566 4 rvs complex; r 1566 5 fwd complex; r 1566 5 rvs complex; r 1566 6 fwd complex; r 1566 6 rvs complex; r 1566 7 fwd complex; r 1566 7 rvs complex; r 1566 8 fwd complex; r 1566 8 rvs complex; r 1567 1 complex; r 1567 2 complex; r 1567 3 complex; r 1567 4 complex; r 1567 5 complex; r 1567 6 complex; r 1568 10 fwd complex; r 1568 10 rvs complex; r 1568 11 fwd complex; r 1568 11 rvs complex; r 1568 12 fwd complex; r 1568 12 rvs complex; r 1568 13 fwd complex; r 1568 13 rvs complex; r 1568 14 fwd complex; r 1568 14 rvs complex; r 1568 15 fwd complex; r 1568 15 rvs complex; r 1568 16 fwd complex; r 1568 16 rvs complex; r 1568 17 fwd complex; r 1568 17 rvs complex; r 1568 18 fwd complex; r 1568 18 rvs complex; r 1568 19 fwd complex; r 1568 19 rvs complex; r 1568 1 fwd complex; r 1568 1 rvs complex; r 1568 20 fwd complex; r 1568 20 rvs complex; r 1568 21 fwd complex; r 1568 21 rvs complex; r 1568 22 fwd complex; r 1568 22 rvs complex; r 1568 23 fwd complex; r 1568 23 rvs complex; r 1568 24 fwd complex; r 1568 24 rvs complex; r 1568 25 fwd complex; r 1568 25 rvs complex; r 1568 26 fwd complex; r 1568 26 rvs complex; r 1568 27 fwd complex; r 1568 27 rvs complex; r 1568 2 fwd complex; r 1568 2 rvs complex; r 1568 3 fwd complex; r 1568 3 rvs complex; r 1568 4 fwd complex; r 1568 4 rvs complex; r 1568 5 fwd complex; r 1568 5 rvs complex; r 1568 6 fwd complex; r 1568 6 rvs complex; r 1568 7 fwd complex; r 1568 7 rvs complex; r 1568 8 fwd complex; r 1568 8 rvs complex; r 1568 9 fwd complex; r 1568 9 rvs complex; r 1569 10 fwd complex; r 1569 10 rvs complex; r 1569 11 fwd complex; r 1569 11 rvs complex; r 1569 12 fwd complex; r 1569 12 rvs complex; r 1569 13 fwd complex; r 1569 13 rvs complex; r 1569 14 fwd complex; r 1569 14 rvs complex; r 1569 15 fwd complex; r 1569 15 rvs complex; r 1569 16 fwd complex; r 1569 16 rvs complex; r 1569 17 fwd complex; r 1569 17 rvs complex; r 1569 18 fwd complex; r 1569 18 rvs complex; r 1569 19 fwd complex; r 1569 19 rvs complex; r 1569 1 fwd complex; r 1569 1 rvs complex; r 1569 20 fwd complex; r 1569 20 rvs complex; r 1569 21 fwd complex; r 1569 21 rvs complex; r 1569 22 fwd complex; r 1569 22 rvs complex; r 1569 23 fwd complex; r 1569 23 rvs complex; r 1569 24 fwd complex; r 1569 24 rvs complex; r 1569 25 fwd complex; r 1569 25 rvs complex; r 1569 26 fwd complex; r 1569 26 rvs complex; r 1569 27 fwd complex; r 1569 27 rvs complex; r 1569 2 fwd complex; r 1569 2 rvs complex; r 1569 3 fwd complex; r 1569 3 rvs complex; r 1569 4 fwd complex; r 1569 4 rvs complex; r 1569 5 fwd complex; r 1569 5 rvs complex; r 1569 6 fwd complex; r 1569 6 rvs complex; r 1569 7 fwd complex; r 1569 7 rvs complex; r 1569 8 fwd complex; r 1569 8 rvs complex; r 1569 9 fwd complex; r 1569 9 rvs complex; r 1570 1 fwd complex; r 1570 1 rvs complex; r 1570 2 fwd complex; r 1570 2 rvs complex; r 1570 3 fwd complex.